TCA Cycle (SMP0518361)

Organism: Bradyrhizobium japonicum USDA 6
Category: Metabolite Pathway / Metabolic
Propagated by homology from SMP0000802

Description
The citric acid cycle (also named tricarboxylic acid (TCA) cycle or the Krebs cycle), is a collection of 9 enzyme-catalyzed chemical reactions that occur in all living cells undergoing aerobic respiration. The citric acid cycle itself was officially identified in 1937 by Hans Adolf Krebs, who received the Nobel Prize for this discovery in 1953. In eukaryotes, the citric acid cycle occurs in the mitochondria. In prokaryotes, the TCA cycle occurs in the cytoplasm. The TCA cycle starts with acetyl-CoA, which is the “fuel†for the entire cycle. This important molecule comes from the breakdown of glycogen (a stored form of glucose), fats, and many amino acids. At beginning, acetyl-CoA first transfers its 2-carbon acetyl group to the 4-carbon acceptor compound called oxaloacetate to form the 6-carbon compound (citrate) for which the cycle is named. The resulting citrate will have numbers of chemical transformations, whereby it loses one carboxyl group (leading to the 5-carbon compound called alpha-ketoglutarate) and then a second carboxyl group (leading to the 4-carbon compound called succinate). Succinate molecule is further oxidized to fumarate, then malate and finally oxaloacetate. The regeneration of the 4-carbon oxaloacetate, allows the TCA cycle to continue. Oxidation step generates energy that is transferring energy-rich electrons for NAD+ to form NADH in TCA cycle. Each acetyl group will generate 3 NADH in TCA cycle.